# Sphingolipid metabolism - Enterobacter hormaechei subsp. xiangfangensis 34399
KEGG pathway eclx00600
Organism: Enterobacter hormaechei subsp. xiangfangensis 34399 (Prokaryotes > Bacteria > Enterobacteria > Enterobacter)
Derived from the reference map by orthology, which does not show that the pathway is active here.
Class: Metabolism > Lipid metabolism

Reactions:
- Digalactosylceramide => Galactosylceramide. Digalactosylceramide + H2O <=> Galactosylceramide + D-Galactose (R04019, EC 3.2.1.22). Catalysed by alpha-galactosidase: LI66_22415.
- Lactosylceramide => Glucosylceramide. Lactosylceramide + H2O <=> Glucosylceramide + D-Galactose (R03355, EC 3.2.1.23). Catalysed by beta-galactosidase: lacZ (LI66_05050).
- Gangliotriaosylceramide-II3 sulfate => Lactosylceramide sulfate. Gangliotriaosylceramide-II3 sulfate + H2O <=> Lactosylceramide sulfate + N-Acetyl-D-galactosamine (R12963, EC 3.2.1.52). Catalysed by hexosaminidase: LI66_02485.
- Globoside => alpha-D-Galactosyl-(1->4)-beta-D-galactosyl-(1->4)-beta-D-glucosyl-(1<->1)-ceramide. alpha-D-Galactosyl-(1->4)-beta-D-galactosyl-(1->4)-beta-D-glucosyl-(1<->1)-ceramide + N-Acetyl-D-galactosamine <=> Globoside + H2O (R04184, EC 3.2.1.52). Catalysed by hexosaminidase: LI66_02485.
- alpha-D-Galactosyl-(1->4)-beta-D-galactosyl-(1->4)-beta-D-glucosyl-(1<->1)-ceramide => Lactosylceramide. alpha-D-Galactosyl-(1->4)-beta-D-galactosyl-(1->4)-beta-D-glucosyl-(1<->1)-ceramide + H2O <=> D-Galactose + Lactosylceramide (R03618, EC 3.2.1.22). Catalysed by alpha-galactosidase: LI66_22415.
- N-Acetyl-D-galactosaminyl-(N-acetylneuraminyl)-D-galactosyl-D-glucosylceramide => GM3. N-Acetyl-D-galactosaminyl-(N-acetylneuraminyl)-D-galactosyl-D-glucosylceramide + H2O <=> GM3 + N-Acetyl-D-galactosamine (R04586, EC 3.2.1.52). Catalysed by hexosaminidase: LI66_02485.
- GA2 => Lactosylceramide. GA2 + H2O <=> Lactosylceramide + N-Acetyl-D-galactosamine (R03492, EC 3.2.1.52). Catalysed by hexosaminidase: LI66_02485.
